CoA synthesis in Streptococcus agalactiae GB00206
Subsystem of AGORA2 Streptococcus agalactiae GB00206, a genome-scale metabolic model of Streptococcus agalactiae GB00206, version 2.01. It holds 10 reactions and 11 genes.

- 2-Dehydropantoate ⇌ 3-methyl-2-oxobutanoate + formaldehyde in the cytosol. 2 dehydropantoate formaldehyde lyase 3 methyl 2 oxobutanoate forming, encoded by SAG0316_RS118625.
- apoprotein + CoA → acyl carrier protein + H+ + adenosine 3,5-bismonophosphate(4-) in the cytosol. acyl-carrier protein synthase (EC 2.7.8.7), encoded by SAG0316_RS117615 or (WP_000448266.1 or SAG0316_RS117690).
- 2-Dehydropantoate + H+ + NADPH → NADP+ + (R)-Pantoate in the cytosol. 2-dehydropantoate 2-reductase (EC 1.1.1.169), encoded by 1154907.3.579.peg.
- ATP + (R)-Pantothenate → D-4-Phosphopantothenate + ADP + H+ in the cytosol. Pantothenate Kinase (EC 2.7.1.33), encoded by 1154907.3.1401_7.peg.
- D-4-Phosphopantothenate + ATP + L-cysteine → N-((R)-4-Phosphopantothenoyl)-L-cysteine + AMP + H+ + Diphosphate in the cytosol. Phosphopantothenate-Cysteine Ligase (EC 6.3.2.-, 6.3.2.5), encoded by SAG0316_RS120540.
- N-((R)-4-Phosphopantothenoyl)-L-cysteine + H+ → CO2 + Pantetheine 4-phosphate in the cytosol. Phosphopantothenoylcysteine Decarboxylase (EC 4.1.1.36), encoded by 1154907.3.293.peg.
- ATP + H+ + Pantetheine 4-phosphate → Dephospho-CoA + Diphosphate in the cytosol. Phosphopantetheine Adenylyltransferase (Ec 2.7.7.3), encoded by 1154907.3.661_15.peg.
- ATP + Dephospho-CoA → ADP + CoA + H+ in the cytosol. Dephospho Coenzyme A Kinase (EC 2.7.1.24), encoded by 1154907.3.1972_12.peg.
- ATP + pantetheine ⇌ ADP + H+ + Pantetheine 4-phosphate in the cytosol. ATP:Pantothenate 4-Phosphotransferase (EC 2.7.1.33), encoded by 1154907.3.1401_7.peg.
- D-4-Phosphopantothenate + CTP + L-cysteine → N-((R)-4-Phosphopantothenoyl)-L-cysteine + CMP + H+ + Diphosphate in the cytosol. (R)-4-Phosphopantothenate:L-Cysteine Ligase Ec:6.3.2.5, encoded by 1154907.3.292.peg.

Genes: SAG0316_RS118625, SAG0316_RS117615, WP_000448266.1, SAG0316_RS117690, 1154907.3.1972_12.peg, 1154907.3.579.peg, 1154907.3.1401_7.peg, 1154907.3.293.peg, SAG0316_RS120540, 1154907.3.661_15.peg, 1154907.3.292.peg